Pathway: Metabolic pathways - Natronorubrum aibiense (part 3 of 6)
KEGG pathway nas01100
Organism: Natronorubrum aibiense (Prokaryotes > Archaea > Methanobacteriota > Natronorubrum)
Genes are placed on KEGG's reference pathway by orthology. The organism may not use every step.

Lysine biosynthesis, succinyl-DAP pathway, aspartate => lysine (module M00016, partly present)
(3) L-Aspartate 4-semialdehyde <=> (2S,4S)-4-Hydroxy-2,3,4,5-tetrahydrodipicolinate. L-Aspartate 4-semialdehyde + Pyruvate <=> (2S,4S)-4-Hydroxy-2,3,4,5-tetrahydrodipicolinate + H2O (R10147, EC 4.3.3.7). Catalysed by 4-hydroxy-tetrahydrodipicolinate synthase: GCU68_02390, GCU68_10110.
(4) (2S,4S)-4-Hydroxy-2,3,4,5-tetrahydrodipicolinate <=> 2,3,4,5-Tetrahydrodipicolinate. 2,3,4,5-Tetrahydrodipicolinate + NAD+ + H2O <=> (2S,4S)-4-Hydroxy-2,3,4,5-tetrahydrodipicolinate + NADH + H+ (R04198, EC 1.17.1.8). Catalysed by 4-hydroxy-tetrahydrodipicolinate reductase: dapB (GCU68_10105). Alternatively: 2,3,4,5-Tetrahydrodipicolinate + NADP+ + H2O <=> (2S,4S)-4-Hydroxy-2,3,4,5-tetrahydrodipicolinate + NADPH + H+ (R04199, EC 1.17.1.8). Catalysed by 4-hydroxy-tetrahydrodipicolinate reductase: dapB.
(5) 2,3,4,5-Tetrahydrodipicolinate <=> N-Succinyl-2-L-amino-6-oxoheptanedioate. Succinyl-CoA + 2,3,4,5-Tetrahydrodipicolinate + H2O <=> CoA + N-Succinyl-2-L-amino-6-oxoheptanedioate (R04365, EC 2.3.1.117). Catalysed by 2,3,4,5-tetrahydropyridine-2,6-dicarboxylate N-succinyltransferase: GCU68_10100.
(6) N-Succinyl-2-L-amino-6-oxoheptanedioate <=> N-Succinyl-LL-2,6-diaminoheptanedioate. Reaction R04475. No gene is listed for this step.
(7) N-Succinyl-LL-2,6-diaminoheptanedioate <=> LL-2,6-Diaminoheptanedioate. N-Succinyl-LL-2,6-diaminoheptanedioate + H2O <=> Succinate + LL-2,6-Diaminoheptanedioate (R02734, EC 3.5.1.18). Catalysed by succinyl-diaminopimelate desuccinylase: GCU68_08275, GCU68_10080, GCU68_18700, GCU68_18720.
(8) LL-2,6-Diaminoheptanedioate <=> meso-2,6-Diaminoheptanedioate (R02735, EC 5.1.1.7). Catalysed by diaminopimelate epimerase: dapF (GCU68_10085).
(9) meso-2,6-Diaminoheptanedioate <=> L-Lysine. meso-2,6-Diaminoheptanedioate <=> L-Lysine + CO2 (R00451, EC 4.1.1.20). Catalysed by diaminopimelate decarboxylase: lysA (GCU68_10090).

Reductive pentose phosphate cycle (Calvin cycle) (module M00165, partly present)
(1) CO2 + D-Ribulose 1,5-bisphosphate <=> 3-Phospho-D-glycerate. D-Ribulose 1,5-bisphosphate + CO2 + H2O <=> 2 3-Phospho-D-glycerate (R00024, EC 4.1.1.39). Catalysed by ribulose-bisphosphate carboxylase large chain: rbcL.
(2) 3-Phospho-D-glycerate <=> 3-Phospho-D-glyceroyl phosphate. Reaction R01512 (pgk), as in step 7 of module M00001.
(3) 3-Phospho-D-glyceroyl phosphate <=> D-Glyceraldehyde 3-phosphate. Reaction R01061 (GCU68_04815), as in step 6 of module M00001. Alternatively: Reaction R01063 (GCU68_04815), as in step 6 of module M00001.
(4) D-Glyceraldehyde 3-phosphate <=> Glycerone phosphate. Reaction R01015 (GCU68_02705, tpiA), as in step 5 of module M00001.
(5) D-Glyceraldehyde 3-phosphate + Glycerone phosphate <=> D-Fructose 1,6-bisphosphate. Reaction R01068 (GCU68_12210, GCU68_10270), as in step 4 of module M00001.
(6) D-Fructose 1,6-bisphosphate <=> D-Fructose 6-phosphate. Reaction R00762 (GCU68_12215), as in step 8 of module M00003.
(7) D-Fructose 6-phosphate + D-Glyceraldehyde 3-phosphate <=> D-Erythrose 4-phosphate + D-Xylulose 5-phosphate. Reaction R01067. No gene is listed for this step.
(8) D-Erythrose 4-phosphate + Glycerone phosphate <=> Sedoheptulose 1,7-bisphosphate. Sedoheptulose 1,7-bisphosphate <=> Glycerone phosphate + D-Erythrose 4-phosphate (R01829, EC 4.1.2.13). Catalysed by fructose-bisphosphate aldolase, class I: GCU68_12210.
(9) From the product of step 7: D-Erythrose 4-phosphate + D-Fructose 6-phosphate <=> Sedoheptulose 7-phosphate + D-Glyceraldehyde 3-phosphate. Reaction R08575. No gene is listed for this step.
(10) From the product of step 8: Sedoheptulose 1,7-bisphosphate <=> Sedoheptulose 7-phosphate. Reaction R01845. No gene is listed for this step.
(11) Sedoheptulose 7-phosphate + D-Glyceraldehyde 3-phosphate <=> D-Ribose 5-phosphate + D-Xylulose 5-phosphate. Reaction R01641. No gene is listed for this step.
(12) D-Ribose 5-phosphate <=> D-Ribulose 5-phosphate (R01056, EC 5.3.1.6). Catalysed by ribose 5-phosphate isomerase A: rpiA (GCU68_06160).
(13) From the product of step 11: D-Xylulose 5-phosphate <=> D-Ribulose 5-phosphate. Reaction R01529. No gene is listed for this step.
(14) D-Ribulose 5-phosphate <=> D-Ribulose 1,5-bisphosphate. Reaction R01523. No gene is listed for this step.

Deoxyribonucleotide biosynthesis, ADP/GDP/CDP/UDP => dATP/dGTP/dCTP/dUTP (module M00053, partly present)
(1) ADP <=> dADP. dADP + Thioredoxin disulfide + H2O <=> Thioredoxin + ADP (R02017, EC 1.17.4.1). Catalysed by ribonucleoside-diphosphate reductase alpha chain: GCU68_15855.
(2) dADP <=> dATP. ATP + dADP <=> ADP + dATP (R01137, EC 2.7.4.6). Catalysed by nucleoside-diphosphate kinase: GCU68_00245.
(3) New starting compound: GDP <=> dGDP. dGDP + Thioredoxin disulfide + H2O <=> GDP + Thioredoxin (R02019, EC 1.17.4.1). Catalysed by ribonucleoside-diphosphate reductase alpha chain: GCU68_15855.
(4) dGDP <=> dGTP. ATP + dGDP <=> ADP + dGTP (R01857, EC 2.7.4.6). Catalysed by nucleoside-diphosphate kinase: GCU68_00245.
(5) New starting compound: CDP <=> dCDP. dCDP + Thioredoxin disulfide + H2O <=> Thioredoxin + CDP (R02024, EC 1.17.4.1). Catalysed by ribonucleoside-diphosphate reductase alpha chain: GCU68_15855.
(6) dCDP <=> dCTP. ATP + dCDP <=> ADP + dCTP (R02326, EC 2.7.4.6). Catalysed by nucleoside-diphosphate kinase: GCU68_00245.
(7) New starting compound: UDP <=> dUDP. dUDP + Thioredoxin disulfide + H2O <=> Thioredoxin + UDP (R02018, EC 1.17.4.1). Catalysed by ribonucleoside-diphosphate reductase alpha chain: GCU68_15855.
(8) dUDP <=> dUTP. ATP + dUDP <=> ADP + dUTP (R02331, EC 2.7.4.6). Catalysed by nucleoside-diphosphate kinase: GCU68_00245.

Formaldehyde assimilation, serine pathway (module M00346, partly present)
(1) Glycine <=> L-Serine. 5,10-Methylenetetrahydrofolate + Glycine + H2O <=> Tetrahydrofolate + L-Serine (R00945, EC 2.1.2.1). Catalysed by glycine hydroxymethyltransferase: GCU68_06390, GCU68_14170.
(2) L-Serine <=> Hydroxypyruvate. L-Serine + Glyoxylate <=> Hydroxypyruvate + Glycine (R00588, EC 2.6.1.45). Catalysed by alanine-glyoxylate transaminase / serine-glyoxylate transaminase / serine-pyruvate transaminase: GCU68_14850.
(3) Hydroxypyruvate <=> D-Glycerate. Reaction R01388. No gene is listed for this step.
(4) D-Glycerate <=> 2-Phospho-D-glycerate. D-Glycerate + ATP <=> 2-Phospho-D-glycerate + ADP (R08572, EC 2.7.1.165). Catalysed by glycerate 2-kinase: GCU68_00680.
(5) 2-Phospho-D-glycerate <=> Phosphoenolpyruvate. Reaction R00658 (GCU68_00135), as in step 9 of module M00001.
(6) Phosphoenolpyruvate <=> Oxaloacetate. Reaction R00345 (GCU68_00325), as in step 3 of module M00173.
(7) Oxaloacetate <=> (S)-Malate. Reaction R00342 (GCU68_06035), as in step 10 of module M00009.
(8) (S)-Malate <=> L-Malyl-CoA. Reaction R01256. No gene is listed for this step.
(9) L-Malyl-CoA <=> Glyoxylate. Reaction R00473 (GCU68_18820), as in step 12 of module M00740.
(10) Glyoxylate <=> Glycine. Reaction R00588 (GCU68_14850), as in step 2 of module M00346.

Methionine biosynthesis, aspartate => homoserine => methionine (module M00017, partly present)
(1) L-Aspartate <=> 4-Phospho-L-aspartate. Reaction R00480 (GCU68_06315), as in step 1 of module M00018.
(2) 4-Phospho-L-aspartate <=> L-Aspartate 4-semialdehyde. Reaction R02291 (asd), as in step 2 of module M00018.
(3) L-Aspartate 4-semialdehyde <=> L-Homoserine. Reaction R01773 (GCU68_02620), as in step 3 of module M00018. Alternatively: Reaction R01775 (GCU68_02620), as in step 3 of module M00018.
(4) L-Homoserine <=> O-Succinyl-L-homoserine. Succinyl-CoA + L-Homoserine <=> CoA + O-Succinyl-L-homoserine (R01777, EC 2.3.1.46). Catalysed by homoserine O-acetyltransferase/O-succinyltransferase: metX (GCU68_06580).
(5) O-Succinyl-L-homoserine <=> L-Cystathionine. Reaction R03260. No gene is listed for this step.
(6) From the product of step 3: L-Homoserine <=> O-Phospho-L-homoserine. Reaction R01771 (GCU68_08820), as in step 4 of module M00018.
(7) O-Phospho-L-homoserine <=> L-Cystathionine. Reaction R13363. No gene is listed for this step.
(8) L-Cystathionine <=> L-Homocysteine. Reaction R01286. No gene is listed for this step.
(9) L-Homocysteine <=> L-Methionine. 5-Methyltetrahydropteroyltri-L-glutamate + L-Homocysteine <=> Tetrahydropteroyltri-L-glutamate + L-Methionine (R04405, EC 2.1.1.14). Catalysed by 5-methyltetrahydropteroyltriglutamate--homocysteine methyltransferase: GCU68_00840, GCU68_00845.

Heme biosynthesis, plants and bacteria, glutamate => heme (module M00121, partly present)
(1) L-Glutamate <=> L-Glutamyl-tRNA(Glu). tRNA(Glu) + L-Glutamate + ATP <=> L-Glutamyl-tRNA(Glu) + Diphosphate + AMP (R05578, EC 6.1.1.17). Catalysed by glutamyl-tRNA synthetase: GCU68_00190.
(2) L-Glutamyl-tRNA(Glu) <=> (S)-4-Amino-5-oxopentanoate. L-Glutamyl-tRNA(Glu) + NADPH + H+ <=> (S)-4-Amino-5-oxopentanoate + tRNA(Glu) + NADP+ (R04109, EC 1.2.1.70). Catalysed by glutamyl-tRNA reductase: GCU68_09095.
(3) (S)-4-Amino-5-oxopentanoate <=> 5-Aminolevulinate. 5-Aminolevulinate <=> (S)-4-Amino-5-oxopentanoate (R02272, EC 5.4.3.8). Catalysed by glutamate-1-semialdehyde 2,1-aminomutase: GCU68_05465, GCU68_18605, GCU68_18640.
(4) 5-Aminolevulinate <=> Porphobilinogen. 2 5-Aminolevulinate <=> Porphobilinogen + 2 H2O (R00036, EC 4.2.1.24). Catalysed by porphobilinogen synthase: hemB (GCU68_05455).
(5) Porphobilinogen <=> Hydroxymethylbilane. 4 Porphobilinogen + H2O <=> Hydroxymethylbilane + 4 Ammonia (R00084, EC 2.5.1.61). Catalysed by hydroxymethylbilane synthase: hemC (GCU68_05855).
(6) Hydroxymethylbilane <=> Uroporphyrinogen III. Hydroxymethylbilane <=> Uroporphyrinogen III + H2O (R03165, EC 4.2.1.75). Catalysed by uroporphyrinogen-III synthase: GCU68_05865.
(7) Uroporphyrinogen III <=> Coproporphyrinogen III. Reaction R03197. No gene is listed for this step.
(8) Coproporphyrinogen III <=> Protoporphyrinogen IX. Reaction R03220 or R06895. No gene is listed for this step.
(9) Protoporphyrinogen IX <=> Protoporphyrin. Protoporphyrinogen IX + 3 Quinone <=> Protoporphyrin + 3 Hydroquinone (R09489, EC 1.3.5.3). Catalysed by menaquinone-dependent protoporphyrinogen oxidase: GCU68_07685, GCU68_08545.
(10) Protoporphyrin <=> Heme. Reaction R00310. No gene is listed for this step.

Semi-phosphorylative Entner-Doudoroff pathway, gluconate/galactonate => glycerate-3P (module M00633, partly present)
(1) D-Gluconic acid <=> 2-Dehydro-3-deoxy-D-gluconate. Reaction R01538 (GCU68_01070, GCU68_01085, GCU68_19305), as in step 1 of module M00308.
(2) 2-Dehydro-3-deoxy-D-gluconate <=> 2-Dehydro-3-deoxy-6-phospho-D-gluconate. Reaction R01541 (GCU68_02365, GCU68_19980), as in step 2 of module M00308.
(3) 2-Dehydro-3-deoxy-6-phospho-D-gluconate <=> D-Glyceraldehyde 3-phosphate + Pyruvate. Reaction R05605 (eda), as in step 3 of module M00308.
(4) New starting compound: D-Galactonate <=> 2-Dehydro-3-deoxy-D-galactonate. D-Galactonate <=> 2-Dehydro-3-deoxy-D-galactonate + H2O (R03033, EC 4.2.1.140, 4.2.1.6). Catalysed by galactonate dehydratase: dgoD (GCU68_19955); gluconate/galactonate dehydratase: GCU68_01070, GCU68_01085, GCU68_19305.
(5) 2-Dehydro-3-deoxy-D-galactonate <=> 2-Dehydro-3-deoxy-6-phospho-D-galactonate. Reaction R03387. No gene is listed for this step.
(6) 2-Dehydro-3-deoxy-6-phospho-D-galactonate <=> D-Glyceraldehyde 3-phosphate. 2-Dehydro-3-deoxy-6-phospho-D-galactonate <=> Pyruvate + D-Glyceraldehyde 3-phosphate (R01064, EC 4.1.2.55). Catalysed by 2-dehydro-3-deoxy-phosphogluconate/2-dehydro-3-deoxy-6-phosphogalactonate aldolase: eda.
(7) D-Glyceraldehyde 3-phosphate <=> 3-Phospho-D-glycerate. D-Glyceraldehyde 3-phosphate + NADP+ + H2O <=> 3-Phospho-D-glycerate + NADPH + H+ (R01058, EC 1.2.1.90). Catalysed by glyceraldehyde-3-phosphate dehydrogenase [NAD(P)+]: GCU68_13885. Alternatively: D-Glyceraldehyde 3-phosphate + NAD+ + H2O <=> 3-Phospho-D-glycerate + NADH + H+ (R10860, EC 1.2.1.90). Catalysed by glyceraldehyde-3-phosphate dehydrogenase [NAD(P)+]: GCU68_13885.

Cobalamin biosynthesis, aerobic, uroporphyrinogen III => precorrin 2 => cobyrinate a,c-diamide (module M00925, partly present)
(1) Uroporphyrinogen III <=> Precorrin 2. Reaction R03194 (cobA), as in step 1 of module M00924.
(2) Precorrin 2 <=> Precorrin 3A. S-Adenosyl-L-methionine + Precorrin 2 <=> S-Adenosyl-L-homocysteine + Precorrin 3A + H+ (R03948, EC 2.1.1.130). Catalysed by precorrin-2/cobalt-factor-2 C20-methyltransferase: GCU68_10940.
(3) Precorrin 3A <=> Precorrin 3B. Reaction R05217. No gene is listed for this step.
(4) Precorrin 3B <=> Precorrin 4. S-Adenosyl-L-methionine + Precorrin 3B <=> S-Adenosyl-L-homocysteine + Precorrin 4 (R05180, EC 2.1.1.131). Catalysed by precorrin-3B C17-methyltransferase / cobalt-factor III methyltransferase: cobJ, GCU68_10925.
(5) Precorrin 4 <=> Precorrin 5. S-Adenosyl-L-methionine + Precorrin 4 <=> S-Adenosyl-L-homocysteine + Precorrin 5 (R05181, EC 2.1.1.133). Catalysed by precorrin-4/cobalt-precorrin-4 C11-methyltransferase: GCU68_10935.
(6) Precorrin 5 <=> Precorrin 6X. Reaction R05219. No gene is listed for this step.
(7) Precorrin 6X <=> Precorrin 6Y. Reaction R05150. No gene is listed for this step.
(8) Precorrin 6Y <=> Precorrin 8X. Reaction R05149. No gene is listed for this step.
(9) Precorrin 8X <=> Hydrogenobyrinate (R05177, EC 5.4.99.61). Catalysed by precorrin-8X/cobalt-precorrin-8 methylmutase: GCU68_10965.
(10) Hydrogenobyrinate <=> Hydrogenobyrinate a,c diamide. Hydrogenobyrinate + 2 L-Glutamine + 2 ATP + 2 H2O <=> Hydrogenobyrinate a,c diamide + 2 Orthophosphate + 2 L-Glutamate + 2 ADP (R05224, EC 6.3.5.9). Catalysed by cobyrinic acid a,c-diamide synthase: GCU68_10955.
(11) Hydrogenobyrinate a,c diamide <=> Cob(II)yrinate a,c diamide. Hydrogenobyrinate a,c diamide + Cobalt ion + ATP + H2O <=> Cob(II)yrinate a,c diamide + Orthophosphate + ADP + H+ (R05227, EC 6.6.1.2). Catalysed by cobaltochelatase CobN: cobN (GCU68_10970).

Cobalamin biosynthesis, cobyrinate a,c-diamide => cobalamin (module M00122, partly present)
(1) Cob(II)yrinate a,c diamide <=> Adenosyl cobyrinate a,c diamide. 2 ATP + 2 Cob(II)yrinate a,c diamide + [Reduced NADPH---hemoprotein reductase] <=> 2 Triphosphate + 2 Adenosyl cobyrinate a,c diamide + [Oxidized NADPH---hemoprotein reductase] (R12184, EC 2.5.1.17). Catalysed by cob(I)alamin adenosyltransferase: GCU68_16420; cob(I)alamin adenosyltransferase: GCU68_20525.
(2) Adenosyl cobyrinate a,c diamide <=> Adenosyl cobyrinate hexaamide. Adenosyl cobyrinate a,c diamide + 4 L-Glutamine + 4 ATP + 4 H2O <=> Adenosyl cobyrinate hexaamide + 4 L-Glutamate + 4 Orthophosphate + 4 ADP (R05225, EC 6.3.5.10). Catalysed by adenosylcobyric acid synthase: GCU68_20880.
(3) Adenosyl cobyrinate hexaamide <=> Adenosyl cobinamide. ATP + Adenosyl cobyrinate hexaamide + (R)-1-Aminopropan-2-ol <=> ADP + Orthophosphate + Adenosyl cobinamide (R07302, EC 6.3.1.10). Catalysed by adenosylcobinamide-phosphate synthase: cobD (GCU68_01815).
(4) Adenosyl cobinamide <=> Adenosyl cobinamide phosphate. Reaction R05221 or R06558. No gene is listed for this step.
* Alternative to steps 3-4: Adenosyl cobyrinate hexaamide <=> Adenosyl cobinamide phosphate. Adenosyl cobyrinate hexaamide + D-1-Aminopropan-2-ol O-phosphate + ATP <=> Adenosyl cobinamide phosphate + ADP + Orthophosphate (R06529, EC 6.3.1.10). Catalysed by adenosylcobinamide-phosphate synthase: cobD.
(5) Adenosyl cobinamide phosphate <=> Adenosine-GDP-cobinamide. Adenosyl cobinamide phosphate + GTP <=> Adenosine-GDP-cobinamide + Diphosphate (R05222, EC 2.7.7.62). Catalysed by adenosylcobinamide-phosphate guanylyltransferase: GCU68_01825.
(6) New starting compound: Dimethylbenzimidazole <=> N1-(5-Phospho-alpha-D-ribosyl)-5,6-dimethylbenzimidazole. Reaction R04148. No gene is listed for this step.
(7) N1-(5-Phospho-alpha-D-ribosyl)-5,6-dimethylbenzimidazole <=> alpha-Ribazole. Reaction R04594. No gene is listed for this step.
(8) Adenosine-GDP-cobinamide + alpha-Ribazole <=> Cobamide coenzyme. Cobamide coenzyme + GMP <=> Adenosine-GDP-cobinamide + alpha-Ribazole (R05223, EC 2.7.8.26). Catalysed by adenosylcobinamide-GDP ribazoletransferase: cobS (GCU68_01820).

Pyrimidine deoxyribonucleotide biosynthesis, UDP => dTTP (module M00938, partly present)
(1) UDP <=> dUDP. Reaction R02018 (GCU68_15855), as in step 7 of module M00053.
(2) dUDP <=> dUTP. Reaction R02331 (GCU68_00245), as in step 8 of module M00053.
(3) dUTP <=> dUMP. dUTP + H2O <=> dUMP + Diphosphate (R02100, EC 3.6.1.23). Catalysed by dUTP diphosphatase: GCU68_08515.
(4) dUMP <=> dTMP. dUMP + 5,10-Methylenetetrahydrofolate <=> Dihydrofolate + dTMP (R02101, EC 2.1.1.45). Catalysed by thymidylate synthase: thyA (GCU68_14105).
(5) dTMP <=> dTDP. ATP + dTMP <=> ADP + dTDP (R02094, EC 2.7.4.9). Catalysed by dTMP kinase: GCU68_09380.
(6) dTDP <=> dTTP. ATP + dTDP <=> ADP + dTTP (R02093, EC 2.7.4.6). Catalysed by nucleoside-diphosphate kinase: GCU68_00245.

Shikimate pathway, phosphoenolpyruvate + erythrose-4P => chorismate (module M00022, partly present)
(1) Phosphoenolpyruvate + D-Erythrose 4-phosphate <=> 2-Dehydro-3-deoxy-D-arabino-heptonate 7-phosphate. Reaction R01826. No gene is listed for this step.
(2) 2-Dehydro-3-deoxy-D-arabino-heptonate 7-phosphate <=> 3-Dehydroquinate. Reaction R03083. No gene is listed for this step.
(3) 3-Dehydroquinate <=> 3-Dehydroshikimate. 3-Dehydroquinate <=> 3-Dehydroshikimate + H2O (R03084, EC 4.2.1.10). Catalysed by 3-dehydroquinate dehydratase I: GCU68_10230.
(4) 3-Dehydroshikimate <=> Shikimate. Shikimate + NADP+ <=> 3-Dehydroshikimate + NADPH + H+ (R02413, EC 1.1.1.25). Catalysed by shikimate dehydrogenase: GCU68_12715.
(5) Shikimate <=> Shikimate 3-phosphate. ATP + Shikimate <=> ADP + Shikimate 3-phosphate (R02412, EC 2.7.1.71). Catalysed by shikimate kinase: GCU68_20500.
(6) Shikimate 3-phosphate <=> 5-O-(1-Carboxyvinyl)-3-phosphoshikimate. Phosphoenolpyruvate + Shikimate 3-phosphate <=> Orthophosphate + 5-O-(1-Carboxyvinyl)-3-phosphoshikimate (R03460, EC 2.5.1.19). Catalysed by 3-phosphoshikimate 1-carboxyvinyltransferase: aroA (GCU68_13115).
(7) 5-O-(1-Carboxyvinyl)-3-phosphoshikimate <=> Chorismate. 5-O-(1-Carboxyvinyl)-3-phosphoshikimate <=> Chorismate + Orthophosphate (R01714, EC 4.2.3.5). Catalysed by chorismate synthase: aroC (GCU68_13130).

De novo pyrimidine biosynthesis, glutamine (+ PRPP) => UMP (module M00051, partly present)
(1) L-Glutamine <=> Carbamoyl phosphate. 2 ATP + L-Glutamine + HCO3- + H2O <=> 2 ADP + Orthophosphate + L-Glutamate + Carbamoyl phosphate (R00575, EC 6.3.5.5). Catalysed by carbamoyl-phosphate synthase large subunit: carB (GCU68_08910); carbamoyl-phosphate synthase small subunit: carA (GCU68_10015).
(2) Carbamoyl phosphate <=> N-Carbamoyl-L-aspartate. Carbamoyl phosphate + L-Aspartate <=> Orthophosphate + N-Carbamoyl-L-aspartate (R01397, EC 2.1.3.2). Catalysed by aspartate carbamoyltransferase catalytic subunit: pyrB (GCU68_14005); aspartate carbamoyltransferase regulatory subunit: GCU68_14000.
(3) N-Carbamoyl-L-aspartate <=> (S)-Dihydroorotate. Reaction R01993. No gene is listed for this step.
(4) (S)-Dihydroorotate <=> Orotate. (S)-Dihydroorotate + Quinone <=> Orotate + Hydroquinone (R01868, EC 1.3.5.2). Catalysed by dihydroorotate dehydrogenase: GCU68_20730.
(5) Orotate + 5-Phospho-alpha-D-ribose 1-diphosphate <=> Orotidine 5'-phosphate. Orotidine 5'-phosphate + Diphosphate <=> Orotate + 5-Phospho-alpha-D-ribose 1-diphosphate (R01870, EC 2.4.2.10). Catalysed by orotate phosphoribosyltransferase: GCU68_02015.
(6) Orotidine 5'-phosphate <=> UMP. Orotidine 5'-phosphate <=> UMP + CO2 (R00965, EC 4.1.1.23). Catalysed by orotidine-5'-phosphate decarboxylase: pyrF (GCU68_16005).

NAD biosynthesis, aspartate => quinolinate => NAD (module M00115, partly present)
(1) L-Aspartate <=> Iminoaspartate. L-Aspartate + Oxygen <=> Iminoaspartate + Hydrogen peroxide (R00481, EC 1.4.3.16). Catalysed by L-aspartate oxidase: GCU68_03375.
(2) Iminoaspartate <=> Quinolinate. Quinolinate + 2 H2O + Orthophosphate <=> Iminoaspartate + Glycerone phosphate (R04292, EC 2.5.1.72). Catalysed by quinolinate synthase: nadA (GCU68_03370).
(3) Quinolinate <=> Nicotinate D-ribonucleotide. Nicotinate D-ribonucleotide + Diphosphate + CO2 <=> Quinolinate + 5-Phospho-alpha-D-ribose 1-diphosphate (R03348, EC 2.4.2.19). Catalysed by nicotinate-nucleotide pyrophosphorylase (carboxylating): nadC (GCU68_03385).
(4) Nicotinate D-ribonucleotide <=> Deamino-NAD+. ATP + Nicotinate D-ribonucleotide <=> Diphosphate + Deamino-NAD+ (R03005, EC 2.7.7.1). Catalysed by nicotinamide-nucleotide adenylyltransferase: GCU68_10310, GCU68_18980.
(5) Deamino-NAD+ <=> NAD+. ATP + Deamino-NAD+ + Ammonia <=> AMP + Diphosphate + NAD+ (R00189, EC 6.3.1.5). Catalysed by NAD+ synthase: GCU68_03560, GCU68_07880.

Menaquinone biosynthesis, chorismate (+ polyprenyl-PP) => menaquinol (module M00116, partly present)
(1) Chorismate <=> Isochorismate (R01717, EC 5.4.4.2). Catalysed by menaquinone-specific isochorismate synthase: GCU68_15195.
(2) Isochorismate <=> 2-Succinyl-5-enolpyruvyl-6-hydroxy-3-cyclohexene-1-carboxylate. Isochorismate + 2-Oxoglutarate <=> 2-Succinyl-5-enolpyruvyl-6-hydroxy-3-cyclohexene-1-carboxylate + CO2 (R08165, EC 2.2.1.9). Catalysed by 2-succinyl-5-enolpyruvyl-6-hydroxy-3-cyclohexene-1-carboxylate synthase: menD (GCU68_15200).
(3) 2-Succinyl-5-enolpyruvyl-6-hydroxy-3-cyclohexene-1-carboxylate <=> (1R,6R)-6-Hydroxy-2-succinylcyclohexa-2,4-diene-1-carboxylate. Reaction R08166. No gene is listed for this step.
(4) (1R,6R)-6-Hydroxy-2-succinylcyclohexa-2,4-diene-1-carboxylate <=> 2-Succinylbenzoate. Reaction R04031. No gene is listed for this step.
(5) 2-Succinylbenzoate <=> 2-Succinylbenzoyl-CoA. ATP + 2-Succinylbenzoate + CoA <=> AMP + Diphosphate + 2-Succinylbenzoyl-CoA (R04030, EC 6.2.1.26). Catalysed by o-succinylbenzoate---CoA ligase: GCU68_15240.
(6) 2-Succinylbenzoyl-CoA <=> 1,4-Dihydroxy-2-naphthoyl-CoA. 2-Succinylbenzoyl-CoA <=> 1,4-Dihydroxy-2-naphthoyl-CoA + H2O (R07263, EC 4.1.3.36). Catalysed by naphthoate synthase: GCU68_15210.
(7) 1,4-Dihydroxy-2-naphthoyl-CoA <=> 1,4-Dihydroxy-2-naphthoate. Reaction R07262. No gene is listed for this step.
(8) 1,4-Dihydroxy-2-naphthoate + all-trans-Polyprenyl diphosphate <=> Demethylmenaquinol. all-trans-Polyprenyl diphosphate + 1,4-Dihydroxy-2-naphthoate <=> Demethylmenaquinol + Diphosphate + CO2 (R10757, EC 2.5.1.74). Catalysed by 1,4-dihydroxy-2-naphthoate polyprenyltransferase: GCU68_15230.
(9) Demethylmenaquinol <=> Menaquinol. Reaction R09736. No gene is listed for this step.

Riboflavin biosynthesis, fungi, GTP => riboflavin/FMN/FAD (module M00911, partly present)
(1) GTP <=> 2,5-Diamino-6-(5-phospho-D-ribosylamino)pyrimidin-4(3H)-one. Reaction R00425. No gene is listed for this step.
(2) 2,5-Diamino-6-(5-phospho-D-ribosylamino)pyrimidin-4(3H)-one => 2,5-Diamino-6-(5-phospho-D-ribitylamino)pyrimidin-4(3H)-one. 2,5-Diamino-6-(5-phospho-D-ribosylamino)pyrimidin-4(3H)-one + NADH + H+ <=> 2,5-Diamino-6-(5-phospho-D-ribitylamino)pyrimidin-4(3H)-one + NAD+ (R09375, EC 1.1.1.302). Catalysed by 2,5-diamino-6-(ribosylamino)-4(3H)-pyrimidinone 5'-phosphate reductase: GCU68_20560. Alternatively: 2,5-Diamino-6-(5-phospho-D-ribosylamino)pyrimidin-4(3H)-one + NADPH + H+ <=> 2,5-Diamino-6-(5-phospho-D-ribitylamino)pyrimidin-4(3H)-one + NADP+ (R09376, EC 1.1.1.302). Catalysed by 2,5-diamino-6-(ribosylamino)-4(3H)-pyrimidinone 5'-phosphate reductase: GCU68_20560.
(3) 2,5-Diamino-6-(5-phospho-D-ribitylamino)pyrimidin-4(3H)-one <=> 5-Amino-6-(5'-phospho-D-ribitylamino)uracil. Reaction R09377. No gene is listed for this step.
(4) 5-Amino-6-(5'-phospho-D-ribitylamino)uracil <=> 5-Amino-6-(1-D-ribitylamino)uracil. Reaction R07280. No gene is listed for this step.
(5) New starting compound: D-Ribulose 5-phosphate <=> L-3,4-Dihydroxybutan-2-one 4-phosphate. D-Ribulose 5-phosphate <=> L-3,4-Dihydroxybutan-2-one 4-phosphate + Formate (R07281, EC 4.1.99.12). Catalysed by 3,4-dihydroxy 2-butanone 4-phosphate synthase: ribB (GCU68_01235).
(6) 5-Amino-6-(1-D-ribitylamino)uracil + L-3,4-Dihydroxybutan-2-one 4-phosphate <=> 6,7-Dimethyl-8-(D-ribityl)lumazine. 5-Amino-6-(1-D-ribitylamino)uracil + L-3,4-Dihydroxybutan-2-one 4-phosphate <=> 6,7-Dimethyl-8-(D-ribityl)lumazine + 2 H2O + Orthophosphate (R04457, EC 2.5.1.78). Catalysed by 6,7-dimethyl-8-ribityllumazine synthase: GCU68_11240.
(7) 6,7-Dimethyl-8-(D-ribityl)lumazine <=> Riboflavin. 2 6,7-Dimethyl-8-(D-ribityl)lumazine <=> Riboflavin + 5-Amino-6-(1-D-ribitylamino)uracil (R00066, EC 2.5.1.9). Catalysed by riboflavin synthase: GCU68_08995.
(8) Riboflavin <=> FMN. Reaction R00549. No gene is listed for this step.
(9) FMN <=> FAD. ATP + FMN <=> Diphosphate + FAD (R00161, EC 2.7.7.2). Catalysed by FAD synthetase: GCU68_15690.

Lysine biosynthesis, mediated by LysW, 2-aminoadipate => lysine (module M00031, partly present)
(1) L-2-Aminoadipate <=> LysW-gamma-L-alpha-aminoadipate. Reaction R09775. No gene is listed for this step.
(2) LysW-gamma-L-alpha-aminoadipate <=> LysW-gamma-L-alpha-aminoadipyl 6-phosphate. LysW-gamma-L-alpha-aminoadipate + ATP <=> LysW-gamma-L-alpha-aminoadipyl 6-phosphate + ADP (R09776, EC 2.7.2.17). Catalysed by [amino group carrier protein]-L-2-aminoadipate/L-glutamate 6-kinase: GCU68_04995.
(3) LysW-gamma-L-alpha-aminoadipyl 6-phosphate <=> LysW-gamma-L-alpha-aminoadipate 6-semialdehyde. LysW-gamma-L-alpha-aminoadipyl 6-phosphate + NADPH + H+ <=> LysW-gamma-L-alpha-aminoadipate 6-semialdehyde + NADP+ + Orthophosphate (R09777, EC 1.2.1.103). Catalysed by [amino group carrier protein]-6-phospho-L-2-aminoadipate/5-phospho-L-glutamate reductase: GCU68_05000.
(4) LysW-gamma-L-alpha-aminoadipate 6-semialdehyde <=> LysW-gamma-L-lysine. LysW-gamma-L-alpha-aminoadipate 6-semialdehyde + L-Glutamate <=> LysW-gamma-L-lysine + 2-Oxoglutarate (R09778, EC 2.6.1.118). Catalysed by [amino-group carrier protein]-gamma-(L-lysyl/L-ornithyl)-L-glutamate aminotransferase: GCU68_04990.
(5) LysW-gamma-L-lysine <=> L-Lysine. LysW-gamma-L-lysine + H2O <=> L-Lysine + alpha-Aminoadipate carrier protein LysW (R09779, EC 3.5.1.130). Catalysed by [amino group carrier protein]-lysine/ornithine hydrolase: GCU68_04985.

Pyrimidine degradation, uracil => beta-alanine, thymine => 3-aminoisobutanoate (module M00046, partly present)
(1) Uracil <=> 5,6-Dihydrouracil. Reaction R00978 or R00977. No gene is listed for this step.
(2) 5,6-Dihydrouracil <=> 3-Ureidopropionate. 5,6-Dihydrouracil + H2O <=> 3-Ureidopropionate (R02269, EC 3.5.2.2). Catalysed by dihydropyrimidinase: GCU68_04155.
(3) 3-Ureidopropionate <=> beta-Alanine. 3-Ureidopropionate + H2O <=> beta-Alanine + CO2 + Ammonia (R00905, EC 3.5.1.6). Catalysed by beta-ureidopropionase / N-carbamoyl-L-amino-acid hydrolase: GCU68_02410, GCU68_04175, GCU68_18705.
(4) New starting compound: Thymine <=> (R)-5,6-Dihydrothymine. Reaction R01415 or R11026. No gene is listed for this step.
(5) (R)-5,6-Dihydrothymine <=> (R)-3-Ureidoisobutyrate. (R)-5,6-Dihydrothymine + H2O <=> (R)-3-Ureidoisobutyrate (R03055, EC 3.5.2.2). Catalysed by dihydropyrimidinase: GCU68_04155.
(6) (R)-3-Ureidoisobutyrate <=> (R)-3-Amino-2-methylpropanoate. (R)-3-Ureidoisobutyrate + H2O <=> (R)-3-Amino-2-methylpropanoate + CO2 + Ammonia (R04666, EC 3.5.1.6). Catalysed by beta-ureidopropionase / N-carbamoyl-L-amino-acid hydrolase: GCU68_02410, GCU68_04175, GCU68_18705.

Guanine ribonucleotide biosynthesis, IMP => GDP,GTP (module M00050, partly present)
(1) IMP <=> Xanthosine 5'-phosphate. IMP + NAD+ + H2O <=> Xanthosine 5'-phosphate + NADH + H+ (R01130, EC 1.1.1.205). Catalysed by IMP dehydrogenase: guaB (GCU68_14550).
(2) Xanthosine 5'-phosphate <=> GMP. ATP + Xanthosine 5'-phosphate + Ammonia <=> AMP + Diphosphate + GMP (R01230, EC 6.3.5.2). Catalysed by GMP synthase (glutamine-hydrolysing): GCU68_06440, guaA (GCU68_09960), GCU68_13395, GCU68_18595. Alternatively: ATP + Xanthosine 5'-phosphate + L-Glutamine + H2O <=> AMP + Diphosphate + GMP + L-Glutamate (R01231, EC 6.3.5.2). Catalysed by GMP synthase (glutamine-hydrolysing): GCU68_06440, guaA, GCU68_13395, GCU68_18595.
(3) GMP <=> GDP. Reaction R00332. No gene is listed for this step.
(4) GDP <=> GTP. ATP + GDP <=> ADP + GTP (R00330, EC 2.7.4.6). Catalysed by nucleoside-diphosphate kinase: GCU68_00245.

Betaine degradation, bacteria, betaine => pyruvate (module M00975, partly present)
(1) Betaine <=> N,N-Dimethylglycine. Reaction R13016. No gene is listed for this step.
(2) N,N-Dimethylglycine <=> Sarcosine. N,N-Dimethylglycine + Tetrahydrofolate + Oxygen <=> Sarcosine + 5,10-Methylenetetrahydrofolate + Hydrogen peroxide (R01564, EC 1.5.3.10). Catalysed by dimethylglycine oxidase: GCU68_06365.
(3) Sarcosine <=> Glycine. Sarcosine + H2O + Oxygen <=> Glycine + Formaldehyde + Hydrogen peroxide (R00610, EC 1.5.3.1). Catalysed by sarcosine oxidase: solA (GCU68_06355).
(4) Glycine <=> L-Serine. Reaction R00945 (GCU68_06390, GCU68_14170), as in step 1 of module M00346.
(5) L-Serine <=> Pyruvate. L-Serine <=> Pyruvate + Ammonia (R00220, EC 4.3.1.19). Catalysed by threonine dehydratase: GCU68_01365, GCU68_02285, GCU68_06370.

Phenylalanine biosynthesis, chorismate => phenylpyruvate => phenylalanine (module M00024, partly present)
(1) Chorismate <=> Prephenate (R01715, EC 5.4.99.5). Catalysed by chorismate mutase: GCU68_20505.
(2) Prephenate <=> Phenylpyruvate. Prephenate <=> Phenylpyruvate + H2O + CO2 (R01373, EC 4.2.1.51). Catalysed by prephenate dehydratase: pheA (GCU68_05845).
(3) Phenylpyruvate <=> L-Phenylalanine. L-Phenylalanine + 2-Oxoglutarate <=> Phenylpyruvate + L-Glutamate (R00694, EC 2.6.1.1, 2.6.1.9). Catalysed by aspartate aminotransferase: GCU68_00965, GCU68_11235, GCU68_14450; histidinol-phosphate aminotransferase: GCU68_14680.

Tyrosine biosynthesis, chorismate => HPP => tyrosine (module M00025, partly present)
(1) Chorismate <=> Prephenate. Reaction R01715 (GCU68_20505), as in step 1 of module M00024.
(2) Prephenate <=> 3-(4-Hydroxyphenyl)pyruvate. Prephenate + NAD+ <=> 3-(4-Hydroxyphenyl)pyruvate + CO2 + NADH + H+ (R01728, EC 1.3.1.12). Catalysed by prephenate dehydrogenase: GCU68_13090.
(3) 3-(4-Hydroxyphenyl)pyruvate <=> L-Tyrosine. L-Tyrosine + 2-Oxoglutarate <=> 3-(4-Hydroxyphenyl)pyruvate + L-Glutamate (R00734, EC 2.6.1.1, 2.6.1.9). Catalysed by aspartate aminotransferase: GCU68_00965, GCU68_11235, GCU68_14450; histidinol-phosphate aminotransferase: GCU68_14680.

GABA (gamma-Aminobutyrate) shunt (module M00027, partly present)
(1) L-Glutamate <=> 4-Aminobutanoate. Reaction R00261. No gene is listed for this step.
(2) 4-Aminobutanoate <=> Succinate semialdehyde. 4-Aminobutanoate + 2-Oxoglutarate <=> Succinate semialdehyde + L-Glutamate (R01648, EC 2.6.1.19). Catalysed by 4-aminobutyrate aminotransferase: GCU68_01370, GCU68_14130.
(3) Succinate semialdehyde <=> Succinate. Succinate semialdehyde + NAD+ + H2O <=> Succinate + NADH + H+ (R00713, EC 1.2.1.16). Catalysed by succinate-semialdehyde dehydrogenase / glutarate-semialdehyde dehydrogenase: GCU68_12245. Alternatively: Succinate semialdehyde + NADP+ + H2O <=> Succinate + NADPH + H+ (R00714, EC 1.2.1.16, 1.2.1.79). Catalysed by succinate-semialdehyde dehydrogenase / glutarate-semialdehyde dehydrogenase: GCU68_12245.

C1-unit interconversion, prokaryotes (module M00140, partly present)
(1) Tetrahydrofolate <=> 5,10-Methylenetetrahydrofolate. Reaction R00945 (GCU68_06390, GCU68_14170), as in step 1 of module M00346.
(2) 5,10-Methylenetetrahydrofolate <=> 5,10-Methenyltetrahydrofolate. 5,10-Methylenetetrahydrofolate + NADP+ <=> 5,10-Methenyltetrahydrofolate + NADPH (R01220, EC 1.5.1.5). Catalysed by methylenetetrahydrofolate dehydrogenase (NADP+) / methenyltetrahydrofolate cyclohydrolase: GCU68_14160.
(3) 5,10-Methenyltetrahydrofolate <=> 10-Formyltetrahydrofolate. 5,10-Methenyltetrahydrofolate + H2O <=> 10-Formyltetrahydrofolate + H+ (R01655, EC 3.5.4.9). Catalysed by methylenetetrahydrofolate dehydrogenase (NADP+) / methenyltetrahydrofolate cyclohydrolase: GCU68_14160.
(4) 10-Formyltetrahydrofolate <=> Tetrahydrofolate. Reaction R00943. No gene is listed for this step.
